Biotin metabolism in Helicobacter pylori GAM252T
Subsystem of AGORA2 Helicobacter pylori GAM252T, a genome-scale metabolic model of Helicobacter pylori GAM252T, version 2.01. It holds 8 reactions and 7 genes.
Reactions are grouped by the subsystem they have in other AGORA2 strains.

- L-alanine + proton + Pimeloyl-CoA <-> 8-Amino-7-oxononanoate + Carbon dioxide + Coenzyme A in the cytoplasm. 8-amino-7-oxononanoate synthase (EC 2.3.1.47), no gene assigned.
- 8-Amino-7-oxononanoate + S-Adenosyl-L-methionine <-> S-Adenosyl-4-methylthio-2-oxobutanoate + 7,8-Diaminononanoate in the cytoplasm. adenosylmethionine-8-amino-7-oxononanoate transaminase (EC 2.6.1.62), encoded by 1159042.3.1086.peg.
- ATP + Carbon dioxide + 7,8-Diaminononanoate -> ADP + Dethiobiotin + 3 proton + hydrogenphosphate in the cytoplasm. dethiobiotin synthase (EC 6.3.3.3), encoded by 1159042.3.867.peg.
- S-Adenosyl-L-methionine + Dethiobiotin + Sulfur -> Biotin + 5-Deoxyadenosine + proton + L-methionine in the cytoplasm. Biotin synthase (EC 2.8.1.6), encoded by 1159042.3.1343.peg.
- d-biotin d-sulfoxide + proton + Nicotinamide adenine dinucleotide - reduced -> Biotin + Water + Nicotinamide adenine dinucleotide in the cytoplasm. Biotin sulfoxide reductase (EC 1.-.-.-), encoded by HMPREF1414_RS08265.
- d-biotin d-sulfoxide + proton + Nicotinamide adenine dinucleotide phosphate - reduced -> Biotin + Water + Nicotinamide adenine dinucleotide phosphate in the cytoplasm. Biotin sulfoxide reductase (EC 1.-.-.-), encoded by HMPREF1414_RS08265.
- Holocarboxylase (biotin covalent bound to Lys residue of apoC) + ATP + Bicarbonate -> ADP + Carboxybiotin-carboxyl-carrier protein + proton + hydrogenphosphate in the cytoplasm. biotin-carboxyl-carrier-protein:carbon-dioxide ligase (ADP-forming), encoded by HMPREF1414_RS08140 and unknown gene and HMPREF1414_RS08135 and unknown gene.
- S-Adenosyl-L-methionine + Malonyl-CoA -> S-Adenosyl-L-homocysteine + Malonyl-CoA methyl ester in the cytoplasm. Malonyl-CoA methyltransferase BioC (EC 2.1.1.197), encoded by 1159042.3.954_2.peg.